Nitrogen metabolism - Microbacterium sp. PAMC 28756
KEGG pathway mip00910
Organism: Microbacterium sp. PAMC 28756 (Prokaryotes > Bacteria > Actinomycetota > Microbacterium)
Genes are placed on KEGG's reference pathway by orthology. The organism may not use every step.
Class: Metabolism > Energy metabolism

## Reactions
  Ammonia => L-Glutamine. ATP + L-Glutamate + Ammonia <=> ADP + Orthophosphate + L-Glutamine (R00253, EC 6.3.1.2). Catalysed by glutamine synthetase: AXH82_15490, AXH82_15545.
  L-Glutamate <=> Ammonia. L-Glutamate + NADP+ + H2O <=> 2-Oxoglutarate + Ammonia + NADPH + H+ (R00248, EC 1.4.1.13, 1.4.1.4). Catalysed by glutamate dehydrogenase (NADP+): AXH82_11665; glutamate synthase (NADPH) large chain: AXH82_14880; glutamate synthase (NADPH) small chain: gltD (AXH82_14875).
  L-Glutamine => L-Glutamate. 2 L-Glutamate + NADP+ <=> L-Glutamine + 2-Oxoglutarate + NADPH + H+ (R00114, EC 1.4.1.13). Catalysed by glutamate synthase (NADPH) large chain: AXH82_14880; glutamate synthase (NADPH) small chain: gltD.
  CO2 => HCO3-. HCO3- + H+ <=> CO2 + H2O (R10092, EC 4.2.1.1). Catalysed by carbonic anhydrase: AXH82_11855.
  2-Nitropropane => Nitrite. Ethylnitronate + Oxygen + Reduced FMN <=> Acetaldehyde + Nitrite + FMN + H2O (R00025, EC 1.13.12.16). Catalysed by nitronate monooxygenase: AXH82_03320.
